One subsystem of Model Exported from COBRA Toolbox (emilpaulitz/PCM), a genome-scale metabolic model of an organism or community that the file does not name: 14 reactions and 4 genes.

reaction | equation | compartment | EC | gene rule | PMID
R08990 | O2, oxygen + 2 5-Deoxystrigol + 18.1103 prot_Q7XA78 => 2 Strigol | chloroplast | 1.14.13.- | At1g03055 | -
(reversible) | 2 Strigol + 17.2031 prot_Q7XA78 => O2, oxygen + 2 5-Deoxystrigol | chloroplast | 1.14.13.- | At1g03055 | -
9-cis-beta-carotene:O2 oxidoreductase (9',10'-cleaving) | O2, oxygen + 9-cis-beta-Carotene + 3.75721 prot_Q7XJM2 => beta-Ionone + 9-cis-10'-Apo-beta-carotenal | chloroplast | 1.13.11.68 | At2g44990 | -
9-cis-beta-carotene:O2 oxidoreductase (9',10'-cleaving) (reversible) | beta-Ionone + 9-cis-10'-Apo-beta-carotenal + 2.85794 prot_Q7XJM2 => O2, oxygen + 9-cis-beta-Carotene | chloroplast | 1.13.11.68 | At2g44990 | -
9-cis-10'-apo-beta-carotenal:O2 oxidoreductase (14,15-cleaving, carlactone-forming) | 2 O2, oxygen + 9-cis-10'-Apo-beta-carotenal + 1.38154 prot_Q8VY26 => Carlactone + (2E,4E,6E)-7-Hydroxy-4-methylhepta-2,4,6-trienal | chloroplast | 1.13.11.69 | At4g32810 | -
9-cis-10'-apo-beta-carotenal:O2 oxidoreductase (14,15-cleaving, carlactone-forming) (reversible) | Carlactone + (2E,4E,6E)-7-Hydroxy-4-methylhepta-2,4,6-trienal + 2.99764 prot_Q8VY26 => 2 O2, oxygen + 9-cis-10'-Apo-beta-carotenal | chloroplast | 1.13.11.69 | At4g32810 | -
R13560 | 3 O2, oxygen + 2 Carlactone + 77.3159 prot_B9DFU2 => 2 H2O, water + 2 (11R)-Carlactonoic acid | chloroplast | 1.14.-.- | At2g26170 | -
(reversible) | 2 H2O, water + 2 (11R)-Carlactonoic acid + 74.5908 prot_B9DFU2 => 3 O2, oxygen + 2 Carlactone | chloroplast | 1.14.-.- | At2g26170 | -
R13563 | O2, oxygen + 2 (11R)-Carlactonoic acid + 27.0913 prot_Q7XA78 => 2 H2O, water + 2 5-Deoxystrigol | chloroplast | 5.2.1.14 | At1g03055 | -
(reversible) | 2 H2O, water + 2 5-Deoxystrigol + 18.1103 prot_Q7XA78 => O2, oxygen + 2 (11R)-Carlactonoic acid | chloroplast | 5.2.1.14 | At1g03055 | -
beta-carotene 9-cis-all-trans isomerase (reversible) | 9-cis-beta-Carotene + 136.574 prot_Q7XA78 => beta-Carotene | chloroplast | 5.2.1.14 | At1g03055 | -
beta-carotene 9-cis-all-trans isomerase | beta-Carotene + 136.574 prot_Q7XA78 => 9-cis-beta-Carotene | chloroplast | 5.2.1.14 | At1g03055 | -
Strigol transporter | Strigol [chloroplast] => Strigol [cytosol] | several | - | - | -
Boundary reactions, chloroplast, leaves the system: (2E,4E,6E)-7-Hydroxy-4-methylhepta-2,4,6-trienal.

Subsystem: Strigol biosynthesis